KBase model GCF_000455605.1: One carbon pool by folate
Organism: Flavobacterium indicum GPTSA100-9 = DSM 17447
7 reactions and 4 genes.
The model file names no subsystems; reactions are grouped by the subsystem or pathway that their identifiers have in BiGG, VMH, KEGG or MetaCyc, so a group may be only a fragment of its pathway.

reaction | equation | compartment | EC | gene rule | PMID
rxn00910_c0: 5-methyltetrahydrofolate:NADP+ oxidoreductase | NADP + 5-Methyltetrahydrofolate <=> NADPH + H+ + 5-10-Methylenetetrahydrofolate | cytosol | 1.5.1.20 | KQS_RS02450 | -
rxn00907_c0: 5,10-methylenetetrahydrofolate:NADP+ oxidoreductase | NADP + 5-10-Methylenetetrahydrofolate <=> NADPH + 5-10-Methenyltetrahydrofolate | cytosol | 1.5.1.5 | KQS_RS10185 | -
rxn01211_c0: 5,10-Methenyltetrahydrofolate 5-hydrolase(decyclizing) | H2O + 5-10-Methenyltetrahydrofolate <=> H+ + 10-Formyltetrahydrofolate | cytosol | 3.5.4.9 | KQS_RS10185 | -
rxn04954_c0: 5-methyltetrahydrofolate:NAD+ oxidoreductase | NAD + 5-Methyltetrahydrofolate <=> NADH + H+ + 5-10-Methylenetetrahydrofolate | cytosol | 1.5.1.20 | KQS_RS02450 | -
rxn01653_c0: 5-Formyltetrahydrofolate cyclo-ligase (ADP-forming) | ATP + 5-Formyltetrahydrofolate => ADP + Phosphate + 5-10-Methenyltetrahydrofolate | cytosol | 6.3.3.2 | KQS_RS13495 | -
rxn00686_c0: 5,6,7,8-Tetrahydrofolate:NADP+ oxidoreductase | NADP + Tetrahydrofolate <=> NADPH + H+ + Dihydrofolate | cytosol | 1.5.1.3 | KQS_RS02360 | -
rxn01602_c0: Dihydrofolate:NADP+ oxidoreductase | NADP + Dihydrofolate <=> NADPH + H+ + Folate | cytosol | 1.5.1.3 | KQS_RS02360 | -